Glycine, serine and threonine metabolism in Lacticaseibacillus casei UW4
Subsystem of Lactobacillus casei UW4 (Tjmoutinho/Lactobacillus), a genome-scale metabolic model of Lacticaseibacillus casei UW4. It holds 21 reactions and 23 genes.
The model file names no subsystems; reactions are grouped by the subsystem or pathway that their identifiers have in BiGG, VMH, KEGG or MetaCyc, so a group may be only a fragment of its pathway.

1. ATP:L-aspartate 4-phosphotransferase, EC 2.7.2.4
   ATP + L-Aspartate ⇌ ADP + 4-Phospho-L-aspartate  (cytosol)
   Genes: 1051661_._4_._peg_._2399 or 1051661_._4_._peg_._994

2. L-Aspartate-4-semialdehyde:NADP+ oxidoreductase (phosphorylating), EC 1.2.1.11
   NADPH + H+ + 4-Phospho-L-aspartate → NADP + Phosphate + L-Aspartate4-semialdehyde  (cytosol)
   Genes: 1051661_._4_._peg_._2397 or 1051661_._4_._peg_._2397

3. L-Homoserine:NAD+ oxidoreductase, EC 1.1.1.3
   NAD + L-Homoserine ⇌ NADH + H+ + L-Aspartate4-semialdehyde  (cytosol)
   Genes: 1051661_._4_._peg_._993 or 1051661_._4_._peg_._993

4. L-Homoserine:NADP+ oxidoreductase, EC 1.1.1.3
   NADP + L-Homoserine ⇌ NADPH + H+ + L-Aspartate4-semialdehyde  (cytosol)
   Genes: 1051661_._4_._peg_._993 or 1051661_._4_._peg_._993

5. ATP:(R)-glycerate 3-phosphotransferase, EC 2.7.1.31
   ATP + Glycerate ⇌ ADP + H+ + 3-Phosphoglycerate  (cytosol)
   Genes: 1051661_._4_._peg_._569

6. 3-Phospho-D-glycerate:NAD+ 2-oxidoreductase, EC 1.1.1.95
   NAD + 3-Phosphoglycerate ⇌ NADH + H+ + 3-Phosphonooxypyruvate  (cytosol)
   Genes: 1051661_._4_._peg_._1231 or 1051661_._4_._peg_._2762

7. D-Glycerate:NADP+ 2-oxidoreductase, EC 1.1.1.79, 1.1.1.81
   NADP + Glycerate ⇌ NADPH + H+ + Hydroxypyruvate  (cytosol)
   Genes: 1051661_._4_._peg_._2478 or 1051661_._4_._peg_._2478

8. D-Glycerate:NAD+ 2-oxidoreductase, EC 1.1.1.26, 1.1.1.29, 1.1.1.81
   NAD + Glycerate ⇌ NADH + H+ + Hydroxypyruvate  (cytosol)
   Genes: 1051661_._4_._peg_._2478 or 1051661_._4_._peg_._2478 or 1051661_._4_._peg_._2478

9. ATP:L-homoserine O-phosphotransferase, EC 2.7.1.39
   ATP + L-Homoserine ⇌ ADP + H+ + O-Phospho-L-homoserine  (cytosol)
   Genes: 1051661_._4_._peg_._991

10. O-phospho-L-homoserine phosphate-lyase (adding water;L-threonine-forming), EC 4.2.3.1, 4.2.99.2
   H2O + O-Phospho-L-homoserine → Phosphate + L-Threonine  (cytosol)
   Genes: 1051661_._4_._peg_._992

11. L-threonine ammonia-lyase (2-oxobutanoate-forming), EC 4.3.1.19
   L-Threonine → NH3 + 2-Oxobutyrate  (cytosol)
   Genes: 1051661_._4_._peg_._1948

12. rxn12191, EC 1.1.1.-, 1.1.1.1
   NADP + Choline ⇌ NADPH + H+ + Betaine aldehyde  (cytosol)
   Genes: 1051661_._4_._peg_._709 or 1051661_._4_._peg_._821

13. choline dehydrogenase, EC 1.1.1.1
   NAD + Choline ⇌ NADH + H+ + Betaine aldehyde  (cytosol)
   Genes: 1051661_._4_._peg_._709 or 1051661_._4_._peg_._821

14. L-cystathionine cysteine-lyase (deaminating; 2-oxobutanoate-forming), EC 4.4.1.1
   H2O + Cystathionine → NH3 + L-Cysteine + 2-Oxobutyrate  (cytosol)
   Genes: 1051661_._4_._peg_._2702 or 1051661_._4_._peg_._546

15. L-serine hydro-lyase (adding hydrogen sulfide, L-cysteine-forming), EC 4.2.1.22
   L-Serine + H+ + H2S ⇌ H2O + L-Cysteine  (cytosol)
   Genes: 1051661_._4_._peg_._2703

16. S-Adenosyl-L-methionine:glycine N-methyltransferase, EC 2.1.1.156, 2.1.1.162, 2.1.1.20
   S-Adenosyl-homocysteine + H+ + Sarcosine → S-Adenosyl-L-methionine + Glycine  (cytosol)

17. 5,10-Methylenetetrahydrofolate:glycine hydroxymethyltransferase, EC 2.1.2.1
   H2O + Glycine + 5-10-Methylenetetrahydrofolate ⇌ L-Serine + Tetrahydrofolate  (cytosol)
   Genes: 1051661_._4_._peg_._893

18. L-serine ammonia-lyase, EC 4.2.1.13, 4.3.1.17, 4.3.1.19
   L-Serine → NH3 + Pyruvate  (cytosol)
   Genes: 1051661_._4_._peg_._2207 and 1051661_._4_._peg_._2208

19. L-serine hydro-lyase [adding 1-C-(indol-3-yl)glycerol 3-phosphate; L-tryptophan and glyceraldehyde-3-phosphate-forming], EC 4.2.1.20
   L-Serine + Indoleglycerol phosphate → H2O + L-Tryptophan + Glyceraldehyde3-phosphate  (cytosol)
   Genes: 1051661_._4_._peg_._2107 and 1051661_._4_._peg_._2108

20. S-aminomethyldihydrolipoylprotein:(6S)-tetrahydrofolate aminomethyltransferase (ammonia-forming), EC 2.1.2.10
   Tetrahydrofolate + S-Aminomethyldihydrolipoylprotein → NH3 + 5-10-Methylenetetrahydrofolate + Dihydrolipolprotein  (cytosol)
   Genes: 1051661_._4_._peg_._876 or 1051661_._4_._peg_._496

21. dihydrolipoylprotein:NAD+ oxidoreductase, EC 1.8.1.4
   NAD + Dihydrolipolprotein ⇌ NADH + H+ + Lipoylprotein  (cytosol)
   Genes: 1051661_._4_._peg_._876 or 1051661_._4_._peg_._876

Genes: 1051661_._4_._peg_._2207, 1051661_._4_._peg_._2208, 1051661_._4_._peg_._876, 1051661_._4_._peg_._2399, 1051661_._4_._peg_._994, 1051661_._4_._peg_._569, 1051661_._4_._peg_._893, 1051661_._4_._peg_._993, 1051661_._4_._peg_._2397, 1051661_._4_._peg_._1948, 1051661_._4_._peg_._2478, 1051661_._4_._peg_._991, 1051661_._4_._peg_._709, 1051661_._4_._peg_._821, 1051661_._4_._peg_._992, 1051661_._4_._peg_._2703, 1051661_._4_._peg_._1231, 1051661_._4_._peg_._2762, 1051661_._4_._peg_._496, 1051661_._4_._peg_._2702, 1051661_._4_._peg_._546, 1051661_._4_._peg_._2107, 1051661_._4_._peg_._2108